Coprococcus_catus_GD_7_kbase_refined (hzauzqy/Exogenous-Nutrients): Ubiquinone and other terpenoid-quinone biosynthesis
Organism: Pseudocoprococcus catus
14 reactions and 1 gene.

reaction | equation | compartment | EC | gene rule | PMID
AMMQT8: S-adenosylmethione:2-demthylmenaquinone methyltransferase (menaquinone 8) | 2-Demethylmenaquinone 8 + S-Adenosyl-L-methionine => S-Adenosyl-L-homocysteine + H+ + Menaquinone 8 | cytosol | - | Coprococcus_catus_GD7.fna_assembly.RAST.CDS.253 | -
PHYQS: 2-heptaprenyl-1,4-naphthoquinone methyltransferase (EC 2.1.1.163) | S-Adenosyl-L-methionine + Demethylphylloquinone <=> S-Adenosyl-L-homocysteine + H+ + phylloquinone | cytosol | - | Coprococcus_catus_GD7.fna_assembly.RAST.CDS.253 | -
ICHORS: isochorismate synthase | chorismate <=> Isochorismate | cytosol | 5.4.4.2 | - | -
2S6HCC: 2 succinyl 6 hydroxy 2 4 cyclohexadiene 1 carboxylate synthase | 2-Oxoglutarate + H+ + Isochorismate <=> 2-Succinyl-6-hydroxy-2,4-cyclohexadiene-1-carboxylate + CO2 + Pyruvate | cytosol | - | - | -
SUCBZS: O-succinylbenzoate-CoA synthase | 2-Succinyl-6-hydroxy-2,4-cyclohexadiene-1-carboxylate => H2O + o-Succinylbenzoate | cytosol | 4.2.1.113 | - | -
SUCBZL: o-succinylbenzoate-CoA ligase | ATP + CoA + o-Succinylbenzoate => AMP + Diphosphate + O-Succinylbenzoyl-CoA | cytosol | 6.2.1.26 | - | -
NPHS: naphthoate synthase | O-Succinylbenzoyl-CoA => CoA + 1,4-Dihydroxy-2-naphthoate | cytosol | 4.1.3.36 | - | -
DHNAOT4: 1,4-dihydroxy-2-naphthoate octaprenyltransferase | 1,4-Dihydroxy-2-naphthoate + H+ + all-trans-Octaprenyl diphosphate => 2-Demethylmenaquinol 8 + CO2 + Diphosphate | cytosol | 2.5.1.74 | - | -
AMMQLT8: S-adenosylmethione:2-demthylmenaquinole methyltransferase (menaquinone 8) | 2-Demethylmenaquinol 8 + S-Adenosyl-L-methionine => S-Adenosyl-L-homocysteine + H+ + Menaquinol 8 | cytosol | 2.1.1.163 | - | -
OMPHHX3: 2-octaprenyl-6-methoxyphenol hydroxylase (anaerobic) | 2-Octaprenyl-6-methoxyphenol + 2 ATP + 3 H2O + NAD+ => 2-Octaprenyl-6-methoxy-1,4-benzoquinol + 2 ADP + 3 H+ + NADH + 2 phosphate | cytosol | - | - | -
OMBZLM: 2-Octaprenyl-6-methoxy-benzoquinol methylase | 2-Octaprenyl-6-methoxy-1,4-benzoquinol + S-Adenosyl-L-methionine => 2-Octaprenyl-3-methyl-6-methoxy- 1,4-benzoquinol + S-Adenosyl-L-homocysteine + H+ | cytosol | 2.1.1.201 | - | -
OMMBLHX3: 2-Octaprenyl-3-methyl-6-methoxy-1,4-benzoquinol hydroxylase (anaerobic) | 2-Octaprenyl-3-methyl-6-methoxy- 1,4-benzoquinol + 2 ATP + 3 H2O + NAD+ => 2-Octaprenyl-3-methyl-5-hydroxy-6-methoxy-1,4-benzoquinol + 2 ADP + 3 H+ + NADH + 2 phosphate | cytosol | - | - | -
DMQMT: 3-Dimethylubiquinonol 3-methyltransferase | 2-Octaprenyl-3-methyl-5-hydroxy-6-methoxy-1,4-benzoquinol + S-Adenosyl-L-methionine => S-Adenosyl-L-homocysteine + H+ + Ubiquinol-8 | cytosol | 2.1.1.64 | - | -
OPHHX3: 2-Octaprenylphenol hydroxylase (anaerobic) | 2-Octaprenylphenol + 2 ATP + 3 H2O + NAD+ => 2-Octaprenyl-6-hydroxyphenol + 2 ADP + 3 H+ + NADH + 2 phosphate | cytosol | - | - | -